C_comes_ATCC27758 (cumbof/muODE): 8-amino-7-oxononanoate biosynthesis IV
Organism: an organism or community that the file does not name
58 reactions and 3 genes.

- H+ + NADH + (2E)-Dodecenoyl-[acp] -> NAD + Dodecanoyl-ACP in the cytosol. Dodecanoyl-[acyl-carrier protein]:malonyl-CoA C-acyltransferase(decarboxylating, oxoacyl- and enoyl-reducing) (EC 1.3.1.9), encoded by NZ_DS499514_1_3 or NZ_DS499546_1_42.
- (R)-3-Hydroxybutanoyl-[acyl-carrier protein] -> H2O + But-2-enoyl-[acyl-carrier protein] in the cytosol. (3R)-3-Hydroxybutanoyl-[acyl-carrier-protein] hydro-lyase (EC 4.2.1.59), no gene assigned.
- H+ + NADH + But-2-enoyl-[acyl-carrier protein] -> NAD + Butyryl-ACP in the cytosol. Butyryl-[acyl-carrier protein]:malonyl-CoA C-acyltransferase(decarboxylating, oxoacyl- and enoyl-reducing) (EC 1.3.1.9), encoded by NZ_DS499514_1_3 or NZ_DS499546_1_42.
- (R)-3-Hydroxyacyl-[acyl-carrier protein] <-> H2O + But-2-enoyl-[acyl-carrier protein] in the cytosol. 3-hydroxyacyl-[acyl-carrier-protein] dehydratase (n-C4:0) (EC 4.2.1.59), no gene assigned.
- D-3-Hydroxyhexanoyl-[acp] <-> H2O + (2E)-Hexenoyl-[acp] in the cytosol. (3R)-3-Hydroxybutanoyl-[acyl-carrier-protein] hydro-lyase (EC 2.3.1.85, 2.3.1.86), encoded by NZ_DS499514_1_3.
- H+ + NADH + (2E)-Hexenoyl-[acp] -> NAD + Hexanoyl-ACP in the cytosol. Hexanoyl-[acyl-carrier protein]:malonyl-CoA C-acyltransferase(decarboxylating, oxoacyl- and enoyl-reducing) (EC 1.3.1.9), encoded by NZ_DS499514_1_3 or NZ_DS499546_1_42.
- R-3-hydroxypalmitoyl-acyl-carrierprotein- <-> H2O + (2E)-Hexadecenoyl-[acp] in the cytosol. (3R)-3-Hydroxypalmitoyl-[acyl-carrier-protein] hydro-lyase (EC 2.3.1.85, 2.3.1.86), encoded by NZ_DS499514_1_3.
- H+ + NADH + (2E)-Hexadecenoyl-[acp] -> NAD + hexadecanoyl-acp in the cytosol. Hexadecanoyl-[acyl-carrier protein]:malonyl-CoA C-acyltransferase(decarboxylating, oxoacyl- and enoyl-reducing) (EC 1.3.1.9), encoded by NZ_DS499514_1_3 or NZ_DS499546_1_42.
- H+ + NADH + (2E)-Hexadecenoyl-[acp] -> NAD + Palmitoyl-ACP in the cytosol. trans hexadecenoyl-[acp] reductase (EC 1.3.1.9), encoded by NZ_DS499546_1_42.
- (R)-3-Hydroxyoctanoyl-[acyl-carrier protein] -> H2O + (2E)-Octenoyl-[acp] in the cytosol. (3R)-3-Hydroxybutanoyl-[acyl-carrier-protein] hydro-lyase (EC 2.3.1.85, 2.3.1.86), encoded by NZ_DS499514_1_3.
- H+ + NADH + (2E)-Octenoyl-[acp] -> NAD + Octanoyl-ACP in the cytosol. Octanoyl-[acyl-carrier protein]:malonyl-CoA C-acyltransferase(decarboxylating, oxoacyl- and enoyl-reducing) (EC 1.3.1.9), encoded by NZ_DS499514_1_3 or NZ_DS499546_1_42.
- HMA <-> H2O + (2E)-Tetradecenoyl-[acp] in the cytosol. (3R)-3-Hydroxypalmitoyl-[acyl-carrier-protein] hydro-lyase (EC 2.3.1.85, 2.3.1.86), encoded by NZ_DS499514_1_3.
- H+ + NADH + (2E)-Tetradecenoyl-[acp] -> NAD + Myristoyl-ACP in the cytosol. Tetradecanoyl-[acyl-carrier protein]:malonyl-CoA C-acyltransferase(decarboxylating, oxoacyl- and enoyl-reducing) (EC 1.3.1.9), encoded by NZ_DS499514_1_3 or NZ_DS499546_1_42.
- NADP + R-3-hydroxypalmitoyl-acyl-carrierprotein- <-> H+ + NADPH + 3-oxohexadecanoyl-acp in the cytosol. (3R)-3-Hydroxypalmitoyl-[acyl-carrier-protein]:NADP+ oxidoreductase (EC 2.3.1.85, 2.3.1.86), encoded by NZ_DS499514_1_3 or NZ_DS499546_1_43.
- NADP + D-3-Hydroxyhexanoyl-[acp] <-> H+ + NADPH + 3-Oxohexanoyl-[acp] in the cytosol. (3R)-3-Hydroxyhexanoyl-[acyl-carrier-protein]:NADP+ oxidoreductase (EC 2.3.1.85, 2.3.1.86), encoded by NZ_DS499514_1_3 or NZ_DS499546_1_43.
- H+ + NADPH + 3-oxodecanoyl-acp -> NADP + (R)-3-Hydroxydecanoyl-[acyl-carrier protein] in the cytosol. (3R)-3-Hydroxydecanoyl-[acyl-carrier-protein]:NADP+ oxidoreductase (EC 2.3.1.85, 2.3.1.86), encoded by NZ_DS499514_1_3 or NZ_DS499546_1_43.
- (R)-3-Hydroxydecanoyl-[acyl-carrier protein] <-> H2O + (2E)-Decenoyl-[acp] in the cytosol. (3R)-3-Hydroxybutanoyl-[acyl-carrier-protein] hydro-lyase (EC 2.3.1.85, 2.3.1.86), encoded by NZ_DS499514_1_3.
- H+ + NADH + (2E)-Decenoyl-[acp] -> NAD + Decanoyl-ACP in the cytosol. Decanoyl-[acyl-carrier protein]:malonyl-CoA C-acyltransferase(decarboxylating, oxoacyl- and enoyl-reducing) (EC 1.3.1.9), encoded by NZ_DS499514_1_3 or NZ_DS499546_1_42.
- NADP + (R)-3-Hydroxybutanoyl-[acyl-carrier protein] <-> H+ + NADPH + Acetoacetyl-ACP in the cytosol. (3R)-3-Hydroxybutanoyl-[acyl-carrier protein]:NADP+ oxidoreductase (EC 2.3.1.85, 2.3.1.86), encoded by NZ_DS499514_1_3 or NZ_DS499546_1_43.
- NADP + D-3-Hydroxydodecanoyl-[acp] <-> H+ + NADPH + 3-oxododecanoyl-acp in the cytosol. (3R)-3-Hydroxydodecanoyl-[acyl-carrier-protein]:NADP+ oxidoreductase (EC 2.3.1.85, 2.3.1.86), encoded by NZ_DS499514_1_3 or NZ_DS499546_1_43.
- NADP + (R)-3-Hydroxyoctanoyl-[acyl-carrier protein] <-> H+ + NADPH + 3-oxooctanoyl-acp in the cytosol. (3R)-3-Hydroxyoctanoyl-[acyl-carrier-protein]:NADP+ oxidoreductase (EC 2.3.1.85, 2.3.1.86), encoded by NZ_DS499514_1_3 or NZ_DS499546_1_43.
- NADP + HMA <-> H+ + NADPH + 3-oxotetradecanoyl-acp in the cytosol. (3R)-3-Hydroxytetradecanoyl-[acyl-carrier-protein]:NADP+ oxidoreductase (EC 2.3.1.85, 2.3.1.86), encoded by NZ_DS499514_1_3 or NZ_DS499546_1_43.
- H+ + NADPH + 4-methyl-3-oxo-hexanoyl-ACP <-> NADP + 4-methyl-3-hydroxy-hexanoyl-ACP in the cytosol. 4-methyl-3-oxo-hexanoyl-ACP:NADP+ oxidoreductase (EC 1.1.1.100), encoded by NZ_DS499546_1_43.
- H+ + NADPH + 6-methyl-3-oxo-octanoyl-ACP <-> NADP + 6-methyl-3-hydroxy-octanoyl-ACP in the cytosol. 6-methyl-3-oxo-octanoyl-ACP:NADP+ oxidoreductase (EC 1.1.1.100), encoded by NZ_DS499546_1_43.
- H+ + NADPH + 8-methyl-3-oxo-decanoyl-ACP <-> NADP + 8-methyl-3-hydroxy-decanoyl-ACP in the cytosol. 8-methyl-3-oxo-decanoyl-ACP:NADP+ oxidoreductase (EC 1.1.1.100), encoded by NZ_DS499546_1_43.
- H+ + NADPH + 10-methyl-3-oxo-dodecanoyl-ACP <-> NADP + 10-methyl-3-hydroxy-dodecanoyl-ACP in the cytosol. 10-methyl-3-oxo-dodecanoyl-ACP:NADP+ oxidoreductase (EC 1.1.1.100), encoded by NZ_DS499546_1_43.
- H+ + NADPH + 12-methyl-3-oxo-tetra-decanoyl-ACP <-> NADP + 12-methyl-3-hydroxy-tetra-decanoyl-ACP in the cytosol. 12-methyl-3-oxo-tetra-decanoyl-ACP:NADP+ oxidoreductase (EC 1.1.1.100), encoded by NZ_DS499546_1_43.
- H+ + NADPH + 14-methyl-3-oxo-hexa-decanoyl-ACP <-> NADP + 14-methyl-3-hydroxy-hexa-decanoyl-ACP in the cytosol. 14-methyl-3-oxo-hexa-decanoyl-ACP:NADP+ oxidoreductase (EC 1.1.1.100), encoded by NZ_DS499546_1_43.
- H+ + NADPH + 5-methyl-3-oxo-hexanoyl-ACP <-> NADP + 5-methyl-3-hydroxy-hexanoyl-ACP in the cytosol. 5-methyl-3-oxo-hexanoyl-ACP:NADP+ oxidoreductase (EC 1.1.1.100), encoded by NZ_DS499546_1_43.
- H+ + NADPH + 7-methyl-3-oxo-octanoyl-ACP <-> NADP + 7-methyl-3-hydroxy-octanoyl-ACP in the cytosol. 7-methyl-3-oxo-octanoyl-ACP:NADP+ oxidoreductase (EC 1.1.1.100), encoded by NZ_DS499546_1_43.
- H+ + NADPH + 9-methyl-3-oxo-decanoyl-ACP <-> NADP + 9-methyl-3-hydroxy-decanoyl-ACP in the cytosol. 9-methyl-3-oxo-decanoyl-ACP:NADP+ oxidoreductase (EC 1.1.1.100), encoded by NZ_DS499546_1_43.
- H+ + NADPH + 11-methyl-3-oxo-dodecanoyl-ACP <-> NADP + 11-methyl-3-hydroxy-dodecanoyl-ACP in the cytosol. 11-methyl-3-oxo-dodecanoyl-ACP:NADP+ oxidoreductase (EC 1.1.1.100), encoded by NZ_DS499546_1_43.
- H+ + NADPH + 13-methyl-3-oxo-tetra-decanoyl-ACP <-> NADP + 13-methyl-3-hydroxy-tetra-decanoyl-ACP in the cytosol. 13-methyl-3-oxo-tetra-decanoyl-ACP:NADP+ oxidoreductase (EC 1.1.1.100), encoded by NZ_DS499546_1_43.
- H+ + NADPH + 15-methyl-3-oxo-hexa-decanoyl-ACP <-> NADP + 15-methyl-3-hydroxy-hexa-decanoyl-ACP in the cytosol. 15-methyl-3-oxo-hexa-decanoyl-ACP:NADP+ oxidoreductase (EC 1.1.1.100), encoded by NZ_DS499546_1_43.
- H+ + NADPH + 4-methyl-3-oxo-pentanoyl-ACP <-> NADP + 4-methyl-3-hydroxy-pentanoyl-ACP in the cytosol. 4-methyl-3-oxo-pentanoyl-ACP:NADP+ oxidoreductase (EC 1.1.1.100), encoded by NZ_DS499546_1_43.
- H+ + NADPH + 6-methyl-3-oxo-heptanoyl-ACP <-> NADP + 6-methyl-3-hydroxy-heptanoyl-ACP in the cytosol. 6-methyl-3-oxo-heptanoyl-ACP:NADP+ oxidoreductase (EC 1.1.1.100), encoded by NZ_DS499546_1_43.
- H+ + NADPH + 8-methyl-3-oxo-nonanoyl-ACP <-> NADP + 8-methyl-3-hydroxy-nonanoyl-ACP in the cytosol. 8-methyl-3-oxo-nonanoyl-ACP:NADP+ oxidoreductase (EC 1.1.1.100), encoded by NZ_DS499546_1_43.
- H+ + NADPH + 10-methyl-3-oxo-undecanoyl-ACP <-> NADP + 10-methyl-3-hydroxy-undecanoyl-ACP in the cytosol. 10-methyl-3-oxo-undecanoyl-ACP:NADP+ oxidoreductase (EC 1.1.1.100), encoded by NZ_DS499546_1_43.
- H+ + NADPH + 12-methyl-3-oxo-tridecanoyl-ACP <-> NADP + 12-methyl-3-hydroxy-tridecanoyl-ACP in the cytosol. 12-methyl-3-oxo-tridecanoyl-ACP:NADP+ oxidoreductase (EC 1.1.1.100), encoded by NZ_DS499546_1_43.
- H+ + NADPH + 14-methyl-3-oxo-pentadecanoyl-ACP <-> NADP + 14-methyl-3-hydroxy-pentadecanoyl-ACP in the cytosol. 14-methyl-3-oxo-pentadecanoyl-ACP:NADP+ oxidoreductase (EC 1.1.1.100), encoded by NZ_DS499546_1_43.
- H+ + NADPH + 3-Oxooctodecanoyl-ACP <-> NADP + 3-Hydroxyoctodecanoyl-ACP in the cytosol. 3-Hydroxyoctodecanoyl-ACP:NADP+ oxidoreductase (EC 1.1.1.100), encoded by NZ_DS499546_1_43.
- H+ + NADH + trans-2,3-Dehydroacyl-[acyl-carrier protein] -> NAD + Acyl-[acyl-carrier protein] in the cytosol. acyl-[acyl-carrier-protein]:NAD+ oxidoreductase (EC 1.3.1.9), encoded by NZ_DS499546_1_42.
- R-3-hydroxypalmitoyl-acyl-carrierprotein- <-> H2O + 2-Hexadecenoyl-[acyl-carrier protein] in the cytosol. (3R)-3-Hydroxypalmitoyl-[acyl-carrier protein] hydro-lyase (EC 4.2.1.59), no gene assigned.
- H+ + NADH + (2E)-Octadecenoyl-[acp] -> NAD + Stearoyl-[acyl-carrier protein] in the cytosol. rxn07579 (EC 1.3.1.9), encoded by NZ_DS499546_1_42.
- H+ + NADPH + 3-oxo-cis-dodec-5-enoyl-[acyl-carrier protein] <-> NADP + (R)-3-hydroxy-cis-dodec-5-enoyl-[acyl-carrier protein] in the cytosol. 3-oxoacyl-[acyl-carrier-protein] reductase (n-C12:1) (EC 1.1.1.100), encoded by NZ_DS499546_1_43.
- (R)-3-hydroxy-cis-dodec-5-enoyl-[acyl-carrier protein] -> H2O + trans-3-cis-5-dodecenoyl-[acyl-carrier protein] in the cytosol. 3-hydroxyacyl-[acyl-carrier-protein] dehydratase (n-C12:1) (EC 4.2.1.59), no gene assigned.
- H+ + NADH + trans-3-cis-5-dodecenoyl-[acyl-carrier protein] <-> NAD + cis-dodec-5-enoyl-[acyl-carrier protein] in the cytosol. enoyl-[acyl-carrier-protein] reductase (NADH) (n-C12:1) (EC 1.3.1.9), encoded by NZ_DS499546_1_42.
- H+ + NADPH + 3-oxo-cis-myristol-7-eoyl-[acyl-carrier protein] <-> NADP + (R)-3-hydroxy-cis-myristol-7-eoyl-[acyl-carrier protein] in the cytosol. 3-oxoacyl-[acyl-carrier-protein] reductase (n-C14:1) (EC 1.1.1.100), encoded by NZ_DS499546_1_43.
- (R)-3-hydroxy-cis-myristol-7-eoyl-[acyl-carrier protein] -> H2O + trans-3-cis-7-myristoleoyl-[acyl-carrier protein] in the cytosol. 3-hydroxyacyl-[acyl-carrier-protein] dehydratase (n-C14:1) (EC 4.2.1.59), no gene assigned.
- H+ + NADH + trans-3-cis-7-myristoleoyl-[acyl-carrier protein] <-> NAD + Tetradecenoyl-ACP in the cytosol. enoyl-[acyl-carrier-protein] reductase (NADH) (n-C14:1) (EC 1.3.1.9), encoded by NZ_DS499546_1_42.
- H+ + NADPH + 3-oxo-cis-palm-9-eoyl-[acyl-carrier protein] <-> NADP + (R)-3-hydroxy-cis-palm-9-eoyl-[acyl-carrier protein] in the cytosol. 3-oxoacyl-[acyl-carrier-protein] reductase (n-C16:1) (EC 1.1.1.100), encoded by NZ_DS499546_1_43.
- (R)-3-hydroxy-cis-palm-9-eoyl-[acyl-carrier protein] -> H2O + trans-3-cis-9-palmitoleoyl-[acyl-carrier protein] in the cytosol. 3-hydroxyacyl-[acyl-carrier-protein] dehydratase (n-C16:1) (EC 4.2.1.59), no gene assigned.
- H+ + NADH + trans-3-cis-9-palmitoleoyl-[acyl-carrier protein] <-> NAD + Hexadecenoyl-ACP in the cytosol. enoyl-[acyl-carrier-protein] reductase (NADH) (n-C16:1) (EC 1.3.1.9), encoded by NZ_DS499546_1_42.
- H+ + NADPH + 3-Oxooctadecanoyl-[acyl-carrier protein] <-> NADP + R-3-Hydroxyoctadecanoyl-acyl-carrierprotein- in the cytosol. 3-oxoacyl-[acyl-carrier-protein] reductase (n-C18:0) (EC 1.1.1.100), encoded by NZ_DS499546_1_43.
- R-3-Hydroxyoctadecanoyl-acyl-carrierprotein- -> H2O + trans-octadec-2-enoyl-[acyl-carrier protein] in the cytosol. 3-hydroxyacyl-[acyl-carrier-protein] dehydratase (n-C18:0) (EC 4.2.1.59), no gene assigned.
- H+ + NADPH + 3-oxo-cis-vacc-11-enoyl-[acyl-carrier protein] <-> NADP + (R)-3-hydroxy-cis-vacc-11-enoyl-[acyl-carrier protein] in the cytosol. 3-oxoacyl-[acyl-carrier-protein] reductase (n-C18:1) (EC 1.1.1.100), encoded by NZ_DS499546_1_43.
- (R)-3-hydroxy-cis-vacc-11-enoyl-[acyl-carrier protein] -> H2O + trans-3-cis-11-vacceoyl-[acyl-carrier protein] in the cytosol. 3-hydroxyacyl-[acyl-carrier-protein] dehydratase (n-C18:1) (EC 4.2.1.59), no gene assigned.
- H+ + NADH + trans-3-cis-11-vacceoyl-[acyl-carrier protein] <-> NAD + Octadecenoyl-ACP in the cytosol. enoyl-[acyl-carrier-protein] reductase (NADH) (n-C18:1) (EC 1.3.1.9), encoded by NZ_DS499546_1_42.